De Novo Triacylglycerol Biosynthesis TG(8:0/i-16:0/i-20:0) (SMP0103023, PW104063)

Organism: Mus musculus
Category: Metabolic
Propagated by homology from PW038561

Summary:
A triglyceride (TG, triacylglycerol, TAG, or triacylglyceride) is an ester derived from glycerol and three fatty acids. Triglycerides are the main constituents of body fat in humans and other animals, as well as vegetable fat. They are also present in the blood to enable the bidirectional transference of adipose fat and blood glucose from the liver, and are a major component of human skin oils (Wikipedia). De novo biosynthesis of triglycerides is also known as the phosphatidic acid pathway, and it is mainly associated with the liver and adipose tissue. All membrane-localized enzymes are coloured dark green in the image. First, dihydroxyacetone phosphate (or glycerone phosphate) from glycolysis is used by the cytosolic enzyme glycerol-3-phosphate dehydrogenase [NAD(+)] to synthesize sn-glycerol 3-phosphate. Second, the mitochondrial outer membrane enzyme glycerol-3-phosphate acyltransferase esterifies an acyl-group to the sn-1 position of sn-glycerol 3-phosphate to form 1-acyl-sn-glycerol 3-phosphate (lysophosphatidic acid or LPA). The next three steps are localized to the endoplasmic reticulum membrane. The enzyme 1-acyl-sn-glycerol-3-phosphate acyltransferase converts LPA into phosphatidic acid (1,2-diacyl-sn-glycerol 3-phosphate) by esterifying an acyl-group to the sn-2 position of the glycerol backbone. Next, magnesium-dependent phosphatidate phosphatase catalyzes the conversion of phosphatidic acid into diacylglycerol. Last, the enzyme diacylglycerol O-acyltransferase synthesizes triacylglycerol from diacylglycerol and a fatty acyl-CoA.

Steps:
1. NADH + Dihydroxyacetone phosphate + Hydrogen Ion => NAD + Glycerol 3-phosphate; catalysed by Glycerol-3-phosphate dehydrogenase [NAD(+)], cytoplasmic (Gpd1)
2. Octanoyl-CoA + Glycerol 3-phosphate => Coenzyme A + LPA(8:0/0:0); catalysed by Glycerol-3-phosphate acyltransferase 1, mitochondrial (Gpam)
3. Transport: LPA(8:0/0:0) [Mitochondrial Outer Membrane] => LPA(8:0/0:0) [Endoplasmic Reticulum Membrane]
4. LPA(8:0/0:0) + Isohexadecanoyl-CoA => Coenzyme A + PA(8:0/i-16:0); catalysed by 1-acyl-sn-glycerol-3-phosphate acyltransferase beta (Agpat2)
5. Water + PA(8:0/i-16:0) => DG(8:0/i-16:0/0:0) + Phosphate; catalysed by Phosphatidate phosphatase LPIN1 (Lpin1)
6. DG(8:0/i-16:0/0:0) + Isoeicosanoyl-CoA => Coenzyme A + TG(8:0/i-16:0/i-20:0); catalysed by Diacylglycerol O-acyltransferase 1 (Dgat1)

Linked pathways:
Glycolysis via Dihydroxyacetone phosphate

Proteins:
Diacylglycerol O-acyltransferase 1 (Dgat1, Q9Z2A7); Glycerol-3-phosphate acyltransferase 1, mitochondrial (Gpam, Q61586); Phosphatidate phosphatase LPIN1 (Lpin1, Q91ZP3); 1-acyl-sn-glycerol-3-phosphate acyltransferase beta (Agpat2, Q8K3K7); Glycerol-3-phosphate dehydrogenase [NAD(+)], cytoplasmic (Gpd1, P13707)

Metabolites:
Coenzyme A; DG(8:0/i-16:0/0:0); Dihydroxyacetone phosphate; Glycerol 3-phosphate; Hydrogen Ion; Isoeicosanoyl-CoA; Isohexadecanoyl-CoA; LPA(8:0/0:0); NAD; NADH; Octanoyl-CoA; PA(8:0/i-16:0); Phosphate; TG(8:0/i-16:0/i-20:0); Water

References:
PMID 8944226